Model Exported from COBRA Toolbox (emilpaulitz/PCM): Riboflavin metabolism
Organism: an organism or community that the file does not name
12 reactions and 5 genes.

1. GTP 7,8-8,9-dihydrolase (diphosphate-forming), EC 3.5.4.25
   4 H2O, water + Guanosine triphosphate <-> 2 Orthophosphate + Formate + H+, proton + 2,5-Diamino-6-(5-phospho-D-ribosylamino)pyrimidin-4(3H)-one  (chloroplast)
   Genes: ATSus_1_5G62790
   Rhea 23704, 23705; KEGG R00425; MetaNetX MNXR198475

2. 5-amino-6-(5-phospho-D-ribitylamino)uracil phosphohydrolase, EC 3.1.3.104
   H2O, water + 5-Amino-6-(5'-phospho-D-ribitylamino)uracil <-> Orthophosphate + 2 H+, proton + 5-Amino-6-(1-D-ribitylamino)uracil  (chloroplast)
   Genes: ATSus_1_4G18730
   Rhea 25197, 25198; KEGG R07280; MetaNetX MNXR198898

3. D-ribulose 5-phosphate formate-lyase (L-3,4-dihydroxybutan-2-one 4-phosphate-forming), EC 4.1.99.12
   H+, proton + Ribulose 5-phosphate -> Formate + L-3,4-Dihydroxybutan-2-one 4-phosphate  (chloroplast)
   Genes: ATSus_1_5G62790
   KEGG R07281; MetaNetX MNXR190886

4. lumazine synthase; 2.5.1.78
   5-Amino-6-(1-D-ribitylamino)uracil + L-3,4-Dihydroxybutan-2-one 4-phosphate <-> 2 H2O, water + Orthophosphate + 2 H+, proton + 6,7-Dimethyl-8-(D-ribityl)lumazine  (chloroplast)
   KEGG R04457; MetaNetX MNXR192629

5. diaminohydroxyphosphoribosylaminopyrimidine deaminase; 3.5.4.26
   H2O, water + H+, proton + 2,5-Diamino-6-(5-phospho-D-ribosylamino)pyrimidin-4(3H)-one -> Ammonia + 5-Amino-6-(5'-phosphoribosylamino)uracil  (chloroplast)
   Genes: ATSus_1_4G28070
   Rhea 21868, 21869; KEGG R03459; MetaNetX MNXR198551

6. aminodioxyphosphoribosylaminopyrimidine reductase; 1.1.1.193
   NADPH + H+, proton + 5-Amino-6-(5'-phosphoribosylamino)uracil -> NADP+ + 5-Amino-6-(5'-phospho-D-ribitylamino)uracil  (chloroplast)
   Genes: ATSus_1_4G28070
   Rhea 17845, 17846; KEGG R03458; MetaNetX MNXR198874

7. FAD nucleotidohydrolase; 3.6.1.18
   H2O, water + FAD; Flavin adenine dinucleotide -> Adenosine 5-monophosphate + 2 H+, proton + FMN; Riboflavin-5-phosphate  (chloroplast)
   Genes: ATSus_1_2G41000
   KEGG R00160; MetaNetX MNXR198816

8. FAD synthase; 2.7.7.2
   Adenosine 5-triphosphate + H+, proton + FMN; Riboflavin-5-phosphate -> Diphosphate, Pyrophosphate + FAD; Flavin adenine dinucleotide  (chloroplast)
   KEGG R00161; MetaNetX MNXR198814

9. FADH2:NADP+ oxidoreductase, EC 1.5.1.30, 1.5.1.45
   NADPH + H+, proton + FAD; Flavin adenine dinucleotide <-> NADP+ + FADH2  (chloroplast)
   Genes: unknown gene
   Rhea 30151, 30152; KEGG R09520; MetaNetX MNXR192652
   Note: Added for modeling purpose. Some way of activating FAD must be present

10. riboflavin kinase; 2.7.1.26
   Adenosine 5-triphosphate + H+, proton + Riboflavin -> Adenosine 5-diphosphate + FMN; Riboflavin-5-phosphate  (chloroplast)
   KEGG R00549; MetaNetX MNXR198808

11. riboflavin synthase; 2.5.1.9
   2 6,7-Dimethyl-8-(D-ribityl)lumazine -> 5-Amino-6-(1-D-ribitylamino)uracil + Riboflavin  (chloroplast)
   Genes: ATSus_1_2G20500
   Rhea 20772, 20773; KEGG R00066; MetaNetX MNXR198700

12. riboflavin transporter
   Riboflavin [chloroplast] -> Riboflavin [cytosol]
   Note: Riboflavin produced in chloroplasts and metabolized in plastid, cytosol, mitochondrion according to Sandoval et al 2008 ( 10.1074/jbc.M803416200 )